Lysine biosynthesis in Cutibacterium acnes HL096PA1
Subsystem of 1134454.3 (emmamglass/PATHGENN), a genome-scale metabolic model of Cutibacterium acnes HL096PA1. It holds 10 reactions and 16 genes.
The model file names no subsystems; reactions are grouped by the subsystem or pathway that their identifiers have in BiGG, VMH, KEGG or MetaCyc, so a group may be only a fragment of its pathway.
Gene identifiers with a prefix, such as sagi:MSA_17660, appear to be sequence matches in KEGG and can belong to other species.

reaction | equation | compartment | EC | gene rule | PMID
N-Succinyl-LL-2,6-diaminoheptanedioate amidohydrolase | N-Succinyl-L-2,6-diaminopimelate + H2O <-> Succinate + LL-2,6-Diaminopimelate | cytosol | 3.5.1.18 | sagi:MSA_17660 or pak:HMPREF0675_3703 or hgi:ABY42_18025 or lacy:A4V08_35160 | -
DAPE | LL-2,6-Diaminopimelate <-> meso-2,6-Diaminopimelate | cytosol | 5.1.1.7 | pak:HMPREF0675_4079 | -
Udp-N-Acetylmuramoyl-L-Alanyl-D-Glutamate:(L)-Meso-2,6-Diaminoheptanedioate Gamma-Ligase (Adp-Forming) | meso-2,6-Diaminopimelate + UDP-N-acetylmuramoyl-L-alanyl-D-glutamate + ATP -> UDP-N-acetylmuramoyl-L-alanyl-D-gamma-glutamyl-meso-2-6-diaminopimelate + ADP + Phosphate + H+ | cytosol | 6.3.2.13 | pak:HMPREF0675_3821 | -
UDP-N-acetylmuramoyl-L-alanyl-D-glutamyl-meso-2,6-diaminopimeloyl-D-alanyl-D-alanine synthetase | ATP + Ala-Ala + UDP-N-acetylmuramoyl-L-alanyl-D-gamma-glutamyl-meso-2-6-diaminopimelate <-> ADP + Phosphate + H+ + UDP-N-acetylmuramoyl-L-alanyl-D-glutamyl-6-carboxy-L-lysyl-D-alanyl- D-alanine | cytosol | 6.3.2.10, 6.3.2.15 | net:Neut_0907 or pak:HMPREF0675_3822 | -
DAP-decarboxylase | H+ + meso-2,6-Diaminopimelate -> CO2 + L-Lysine | cytosol | 4.1.1.20 | pac:PPA1259 | -
Succinyl-Coa:2,3,4,5-Tetrahydropyridine-2,6-Dicarboxylate N-Succinyltransferase | tetrahydrodipicolinate + H2O + Succinyl-CoA <-> N-Succinyl-L-2-amino-6-oxopimelate + CoA | cytosol | 2.3.1.117 | pac:PPA0630 | -
N-Succinyl-L-2,6-Diaminoheptanedioate:2-Oxoglutarate Amino-Transferase | 2-Oxoglutarate + N-Succinyl-L-2,6-diaminopimelate <-> L-Glutamate + N-Succinyl-L-2-amino-6-oxopimelate | cytosol | 2.6.1.17 | pach:PAGK_0834 | -
2-Aminoadipic Aminotransferase | L-2-Aminoadipate + 2-Oxoglutarate <-> L-Glutamate + 2-Oxoadipate | cytosol | 2.6.1.39 | sci:B446_21065 or pak:HMPREF0675_5416 or dze:Dd1591_4054 or dgi:Desgi_0526 | -
(S)-2,3,4,5-tetrahydropyridine-2,6-dicarboxylate:NAD(P)+ oxidoreductase | NAD + tetrahydrodipicolinate <-> Dihydrodipicolinate + NADH + H+ | cytosol | 1.3.1.26 | pac:PPA1470 | -
(S)-2,3,4,5-tetrahydropyridine-2,6-dicarboxylate:NAD(P)+ oxidoreductase | NADP + tetrahydrodipicolinate <-> NADPH + H+ + Dihydrodipicolinate | cytosol | 1.3.1.26 | pac:PPA1470 | -

Genes: sagi:MSA_17660, pak:HMPREF0675_3703, hgi:ABY42_18025, lacy:A4V08_35160, pak:HMPREF0675_3821, pac:PPA0630, sci:B446_21065, pak:HMPREF0675_5416, dze:Dd1591_4054, dgi:Desgi_0526, pac:PPA1470, pac:PPA1259, pach:PAGK_0834, net:Neut_0907, pak:HMPREF0675_3822, pak:HMPREF0675_4079